# Phenylalanine, tyrosine and tryptophan biosynthesis - Methanonatronarchaeum sp. AMET6-2
KEGG pathway meam00400
Organism: Methanonatronarchaeum sp. AMET6-2 (Prokaryotes > Archaea > Methanobacteriota > Methanonatronarchaeum)
The steps and any description are KEGG's general ones. This genome's genes are matched to them by orthology.
Class: Metabolism > Amino acid metabolism

Tryptophan biosynthesis, chorismate => tryptophan (module M00023, complete in this genome):
1. Chorismate => Anthranilate. Chorismate + Ammonia <=> Anthranilate + Pyruvate + H2O (R00985, EC 4.1.3.27). Catalysed by anthranilate synthase component I: trpE (MU439_05415); anthranilate synthase component II: MU439_05420. Alternatively: Chorismate + L-Glutamine <=> Anthranilate + Pyruvate + L-Glutamate (R00986, EC 4.1.3.27). Catalysed by anthranilate synthase component I: trpE; anthranilate synthase component II: MU439_05420.
2. Anthranilate <=> N-(5-Phospho-D-ribosyl)anthranilate. N-(5-Phospho-D-ribosyl)anthranilate + Diphosphate <=> Anthranilate + 5-Phospho-alpha-D-ribose 1-diphosphate (R01073, EC 2.4.2.18). Catalysed by anthranilate phosphoribosyltransferase: trpD (MU439_05425).
3. N-(5-Phospho-D-ribosyl)anthranilate <=> 1-(2-Carboxyphenylamino)-1-deoxy-D-ribulose 5-phosphate (R03509, EC 5.3.1.24). Catalysed by phosphoribosylanthranilate isomerase: MU439_05435.
4. 1-(2-Carboxyphenylamino)-1-deoxy-D-ribulose 5-phosphate <=> Indoleglycerol phosphate. 1-(2-Carboxyphenylamino)-1-deoxy-D-ribulose 5-phosphate <=> Indoleglycerol phosphate + CO2 + H2O (R03508, EC 4.1.1.48). Catalysed by indole-3-glycerol phosphate synthase: MU439_05430.
5. Indoleglycerol phosphate <=> L-Tryptophan. L-Serine + Indoleglycerol phosphate <=> L-Tryptophan + D-Glyceraldehyde 3-phosphate + H2O (R02722, EC 4.2.1.20). Catalysed by tryptophan synthase alpha chain: trpA (MU439_05445); tryptophan synthase beta chain: trpB (MU439_05440).

Shikimate pathway, phosphoenolpyruvate + erythrose-4P => chorismate (module M00022, partly present):
1. Phosphoenolpyruvate + D-Erythrose 4-phosphate => 2-Dehydro-3-deoxy-D-arabino-heptonate 7-phosphate. Reaction R01826. No gene is listed for this step.
2. 2-Dehydro-3-deoxy-D-arabino-heptonate 7-phosphate => 3-Dehydroquinate. Reaction R03083. No gene is listed for this step.
3. 3-Dehydroquinate <=> 3-Dehydroshikimate. 3-Dehydroquinate <=> 3-Dehydroshikimate + H2O (R03084, EC 4.2.1.10). Catalysed by 3-dehydroquinate dehydratase I: aroD (MU439_07205).
4. 3-Dehydroshikimate <=> Shikimate. Shikimate + NADP+ <=> 3-Dehydroshikimate + NADPH + H+ (R02413, EC 1.1.1.25). Catalysed by shikimate dehydrogenase: aroE (MU439_07210).
5. Shikimate => Shikimate 3-phosphate. ATP + Shikimate <=> ADP + Shikimate 3-phosphate (R02412, EC 2.7.1.71). Catalysed by shikimate kinase: MU439_07225.
6. Shikimate 3-phosphate <=> 5-O-(1-Carboxyvinyl)-3-phosphoshikimate. Phosphoenolpyruvate + Shikimate 3-phosphate <=> Orthophosphate + 5-O-(1-Carboxyvinyl)-3-phosphoshikimate (R03460, EC 2.5.1.19). Catalysed by 3-phosphoshikimate 1-carboxyvinyltransferase: aroA (MU439_04030).
7. 5-O-(1-Carboxyvinyl)-3-phosphoshikimate => Chorismate. 5-O-(1-Carboxyvinyl)-3-phosphoshikimate <=> Chorismate + Orthophosphate (R01714, EC 4.2.3.5). Catalysed by chorismate synthase: aroC (MU439_02105).

Phenylalanine biosynthesis, chorismate => phenylpyruvate => phenylalanine (module M00024, partly present):
1. Chorismate <=> Prephenate (R01715, EC 5.4.99.5). Catalysed by chorismate mutase: MU439_07220.
2. Prephenate => Phenylpyruvate. Prephenate <=> Phenylpyruvate + H2O + CO2 (R01373, EC 4.2.1.51). Catalysed by prephenate dehydratase: pheA (MU439_05820).
3. Phenylpyruvate <=> L-Phenylalanine. L-Phenylalanine + 2-Oxoglutarate <=> Phenylpyruvate + L-Glutamate (R00694, EC 2.6.1.1, 2.6.1.9). Catalysed by aspartate aminotransferase: MU439_02720, MU439_04445; histidinol-phosphate aminotransferase: MU439_06120, hisC (MU439_06930).

Further reactions:
* 3-(4-Hydroxyphenyl)pyruvate <=> L-Tyrosine. L-Tyrosine + 2-Oxoglutarate <=> 3-(4-Hydroxyphenyl)pyruvate + L-Glutamate (R00734, EC 2.6.1.1, 2.6.1.9). Catalysed by aspartate aminotransferase: MU439_02720, MU439_04445; histidinol-phosphate aminotransferase: MU439_06120, hisC.
* L-Arogenate => L-Phenylalanine. L-Arogenate <=> L-Phenylalanine + H2O + CO2 (R00691, EC 4.2.1.51). Catalysed by prephenate dehydratase: pheA.
* Indoleglycerol phosphate <=> Indole. Indoleglycerol phosphate <=> Indole + D-Glyceraldehyde 3-phosphate (R02340, EC 4.2.1.20). Catalysed by tryptophan synthase alpha chain: trpA; tryptophan synthase beta chain: trpB.
* Indole => L-Tryptophan. L-Serine + Indole <=> L-Tryptophan + H2O (R00674, EC 4.2.1.20). Catalysed by tryptophan synthase alpha chain: trpA; tryptophan synthase beta chain: trpB.
* 6-Deoxy-5-ketofructose 1-phosphate + L-Aspartate 4-semialdehyde => 2-Amino-3,7-dideoxy-D-threo-hept-6-ulosonic acid. L-Aspartate 4-semialdehyde + 6-Deoxy-5-ketofructose 1-phosphate <=> 2-Amino-3,7-dideoxy-D-threo-hept-6-ulosonic acid + Hydroxypyruvaldehyde phosphate (R08568, EC 2.2.1.10). Catalysed by fructose-bisphosphate aldolase / 2-amino-3,7-dideoxy-D-threo-hept-6-ulosonate synthase: MU439_07195.
* 2-Amino-3,7-dideoxy-D-threo-hept-6-ulosonic acid => 3-Dehydroquinate. 2-Amino-3,7-dideoxy-D-threo-hept-6-ulosonic acid + H2O + NAD+ <=> 3-Dehydroquinate + Ammonia + NADH + H+ (R08569, EC 1.4.1.24). Catalysed by 3-dehydroquinate synthase II: MU439_07200.

Modules complete in this genome:
* Tryptophan biosynthesis, chorismate => tryptophan (M00023)
